Nitrogen metabolism in Segatella oris
Subsystem of 28135.5 (emmamglass/ProbioticsAndWomensHealth), a genome-scale metabolic model of Segatella oris. It holds 5 reactions and 10 genes.
The model file names no subsystems; reactions are grouped by the subsystem or pathway that their identifiers have in BiGG, VMH, KEGG or MetaCyc, so a group may be only a fragment of its pathway.
Identifiers like poc:NCTC13071_02375 are KEGG genes, often of other species, which seem to stand in for this genome's matching genes.

- Hydroxylamine + NADH + 2 H+ -> H2O + NAD + NH3 in the cytosol. Hydroxylamine Reductase (Nadh) (EC 1.7.1.10, 1.7.99.1), encoded by poc:NCTC13071_02375.
- 6 Cytochrome c3+ + 2 H2O + NH3 <-> 6 Cytochrome c2+ + 7 H+ + Nitrite in the cytosol. ammonia:ferricytochrome-c oxidoreductase (EC 1.7.2.2), encoded by poc:NCTC13071_01844 or adp:NCTC12871_01190 or poc:NCTC13071_01845 or pct:PC1_2428.
- Nitrite + 3 NADH + 4 H+ -> NH4OH + H2O + 3 NAD in the cytosol. ammonium-hydroxide:NADP+ oxidoreductase (EC 1.7.1.4), encoded by tma:TM0754.
- Carbamate + ATP <-> ADP + Carbamoylphosphate in the cytosol. ATP:carbamate phosphotransferase (EC 2.7.2.2), encoded by poc:NCTC13071_01778 or poc:NCTC13071_01779 or haxi:HAALTHF_04080n.
- N2 + 16 H2O + 16 ATP + 8 Reducedferredoxin <-> H2 + 16 ADP + 16 Phosphate + 2 NH3 + 6 H+ + 8 Oxidizedferredoxin in the cytosol. reduced ferredoxin:dinitrogen oxidoreductase (ATP-hydrolysing) (EC 1.18.6.1), encoded by mvn:Mevan_1152.

Genes: tma:TM0754, poc:NCTC13071_02375, poc:NCTC13071_01844, adp:NCTC12871_01190, poc:NCTC13071_01845, pct:PC1_2428, poc:NCTC13071_01778, poc:NCTC13071_01779, haxi:HAALTHF_04080n, mvn:Mevan_1152